Polyprenyl Metabolism in an organism or community that the file does not name
Subsystem of SRR9222208.asm1 (Gibbons-Lab/2021_microbiome_course_data), a genome-scale metabolic model of an organism or community that the file does not name. It holds 4 reactions and 2 genes.
The model file names no subsystems; reactions are grouped by the subsystem or pathway that their identifiers have in BiGG, VMH, KEGG or MetaCyc, so a group may be only a fragment of its pathway.

- Farnesyl diphosphate + 7 Isopentenyl diphosphate => All trans Decaprenyl diphosphate + 7 Diphosphate in the cytosol. Decaprenyl synthase (EC 2.5.1.91), encoded by k141_980_4 or k141_992_16.
- All trans Decaprenyl diphosphate + Isopentenyl diphosphate + H+ => Diphosphate + Undecaprenyl diphosphate in the cytosol. Undecaprenyl-diphosphate synthase, encoded by k141_992_16.
- Geranylgeranyl diphosphate + 7 Isopentenyl diphosphate + H+ => 7 Diphosphate + Undecaprenyl diphosphate in the cytosol. IPDPUDCT, encoded by k141_992_16.
- 2-C-methyl-D-erythritol 2,4-cyclodiphosphate + H+ => 1-hydroxy-2-methyl-2-(E)-butenyl 4-diphosphate + H2O in the cytosol. 2C-methyl-D-erythritol 2,4 cyclodiphosphate dehydratase, no gene assigned.